Pantothenate and CoA biosynthesis in Holdemanella biformis
Subsystem of 1735.14 (emmamglass/ProbioticsAndWomensHealth), a genome-scale metabolic model of Holdemanella biformis. It holds 8 reactions and 5 genes.
The model file names no subsystems; reactions are grouped by the subsystem or pathway that their identifiers have in BiGG, VMH, KEGG or MetaCyc, so a group may be only a fragment of its pathway.
Identifiers like euc:EC1_07990 are KEGG genes, often of other species, which seem to stand in for this genome's matching genes.

1. ATP:pantothenate 4'-phosphotransferase, EC 2.7.1.33, 2.7.1.34
   Pantetheine + ATP <-> Phosphopantetheine + ADP + H+  (cytosol)
   Genes: euc:EC1_07990

2. Pantetheine-Phosphate Adenylyltransferase, EC 2.7.7.3
   Phosphopantetheine + ATP -> Dephospho-CoA + PPi  (cytosol)
   Genes: lzy:LZ3411_1017

3. Dephospho-Coa Kinase, EC 2.7.1.24
   ATP + Dephospho-CoA -> ADP + CoA + H+  (cytosol)
   Genes: fro:AALO17_08310

4. ATP:pantothenate 4'-phosphotransferase, EC 2.7.1.33
   PAN + ATP <-> ADP + H+ + 4-phosphopantothenate  (cytosol)
   Genes: euc:EC1_07990

5. (R)-4'-Phosphopantothenate:L-Cysteine Ligase, EC 6.3.2.5
   4-phosphopantothenate + CTP + L-Cysteine -> PPi + CMP + 2 H+ + (R)-4'-Phosphopantothenoyl-L-cysteine  (cytosol)
   Genes: euc:EC1_07980

6. N-[(R)-4'-Phosphopantothenoyl]-L-cysteine carboxy-lyase, EC 4.1.1.36
   (R)-4'-Phosphopantothenoyl-L-cysteine + H+ -> CO2 + Phosphopantetheine  (cytosol)
   Genes: euc:EC1_07980

7. ATP:pantothenate 4'-phosphotransferase, EC 2.7.1.33
   N-Pantothenoylcysteine + ATP <-> ADP + H+ + (R)-4'-Phosphopantothenoyl-L-cysteine  (cytosol)
   Genes: euc:EC1_07990

8. (R)-Pantoate:NADP+ 2-oxidoreductase, EC 1.1.1.169
   Pantoate + NADP <-> 2-Dehydropantoate + NADPH + H+  (cytosol)
   Genes: eel:EUBELI_01467